One subsystem of Path2Models BMID000000142504, a genome-scale metabolic model of Enterococcus faecalis str. Symbioflor 1: 1 reaction and 1 gene.
The model assigns no subsystems; reactions are grouped by the KEGG pathway of their KEGG reaction, so a group may be only a fragment of its pathway. Arrows are two-way because the pipeline did not curate directions.

1. beta-D-Glucosyl-2-coumarinate glucohydrolase, EC 3.2.1.21
   H2O + cis-beta-D-glucosyl-2-hydroxycinnamate <-> cis-2-coumarate + D-glucopyranose  (intracellular)
   Genes: EFS1_1061

Subsystem: Phenylpropanoid biosynthesis